mevalonate pathway II (archaea) in Brevundimonas naejangsanensis
Subsystem of Brevundimonas-naejangsanensis (paromita98/RECONSTRUCTION-OF-GENOME-SCALE-METABOLIC-MODEL), a genome-scale metabolic model of Brevundimonas naejangsanensis. It holds 4 reactions and 7 genes.

1. Acetyl-CoA:acetyl-CoA C-acetyltransferase (rxn00178_c0), EC 2.3.1.9
   2 Acetyl-CoA ⇌ CoA + Acetoacetyl-CoA  (cytosol)
   Genes: NZ_CP032707_1_1318063_1319265 or NZ_CP032707_1_193219_192020 or NZ_CP032707_1_2505423_2504272 or NZ_CP032707_1_649706_648540 or NZ_CP032707_1_850440_851642
   KEGG R00238; MetaNetX MNXR95194

2. Isopentenyl-diphosphate delta3-delta2-isomerase (rxn00830_c0), EC 5.3.3.2
   Isopentenyldiphosphate ⇌ DMAPP  (cytosol)
   Genes: NZ_CP032707_1_2436160_2437113
   KEGG R01123; MetaNetX MNXR100796

3. butanoyl-CoA:acetyl-CoA C-butanoyltransferase (rxn00874_c0), EC 2.3.1.9, 2.3.1.16
   Acetyl-CoA + Butyryl-CoA ⇌ CoA + 3-Oxohexanoyl-CoA  (cytosol)
   Genes: NZ_CP032707_1_1318063_1319265 or NZ_CP032707_1_649730_648540
   KEGG R01177; MetaNetX MNXR95196

4. Isopentenyl phosphate isomerase (rxn13773_c0), EC 5.3.3.2
   Isopentenyl phosphate ⇌ DMAP  (cytosol)
   Genes: NZ_CP032707_1_2436160_2437113

Genes: NZ_CP032707_1_1318063_1319265, NZ_CP032707_1_193219_192020, NZ_CP032707_1_2505423_2504272, NZ_CP032707_1_649706_648540, NZ_CP032707_1_850440_851642, NZ_CP032707_1_2436160_2437113, NZ_CP032707_1_649730_648540